One subsystem of AGORA2 Escherichia coli MP021017 3, a genome-scale metabolic model of Escherichia coli MP021017 3, version 2.01: 35 reactions and 42 genes.

1. 3-hydroxycinnamate hydroxylase, EC 1.14.13.-
   3-hydroxycinnamic acid + H+ + NADH + O2 -> 2,3-dihydroxicinnamic acid + H2O + NAD+  (cytosol)
   Genes: ECMP0210173_RS02790

2. 2,3-dihydroxycinnamate 1,2-dioxygenase, EC 1.13.11.16
   2,3-dihydroxicinnamic acid + O2 -> H+ + 2-hydroxy-6-ketononatrienedioate  (cytosol)
   Genes: ECMP0210173_RS02795

3. 2-hydroxy-6-ketononotrienedioate hydrolase, EC 3.7.1.14
   H2O + 2-hydroxy-6-ketononatrienedioate -> Fumarate + H+ + 2-Oxopent-4-enoate  (cytosol)
   Genes: ECMP0210173_RS02800

4. 2-oxopent-4-enoate hydratase, EC 4.2.1.80
   H2O + 2-Oxopent-4-enoate -> 4-Hydroxy-2-oxopentanoate  (cytosol)
   Genes: ECMP0210173_RS02805 or WP_000160708.1

5. 4-hydroxy-2-oxopentanoate aldolase, EC 4.1.3.39
   4-Hydroxy-2-oxopentanoate -> Acetaldehyde + Pyruvate  (cytosol)
   Genes: (ECMP0210173_RS02815 or WP_001480223.1) or (WP_001480223.1 or ECMP0210173_RS02815)

6. 3-(3-hydroxy-phenyl)propionate hydroxylase, EC 1.14.13.-
   3-(3-hydroxy-phenyl)propionate + H+ + NADH + O2 -> 3-(2,3-Dihydroxyphenyl)propanoate + H2O + NAD+  (cytosol)
   Genes: ECMP0210173_RS02790

7. 2,3-dihydroxypheylpropionate 1,2-dioxygenase, EC 1.13.11.16
   3-(2,3-Dihydroxyphenyl)propanoate + O2 -> H+ + 2-Hydroxy-6-oxonona-2,4-diene-1,9-dioate  (cytosol)
   Genes: ECMP0210173_RS02795

8. 2-hydroxy-6-ketonona-2,4-dienedioic acid hydrolase, EC 3.7.1.-
   H2O + 2-Hydroxy-6-oxonona-2,4-diene-1,9-dioate -> H+ + 2-Oxopent-4-enoate + Succinate  (cytosol)
   Genes: ECMP0210173_RS02800

9. Cinnamate dioxygenase, EC 1.14.12.19, 1.14.12.-
   trans-Cinnamate + H+ + NADH + O2 -> cis-3-(3-carboxyethenyl)-3,5-cyclohexadiene-1,2-diol + NAD+  (cytosol)
   Genes: ECMP0210173_RS15140 or ECMP0210173_RS15145

10. 2,3-dihydroxycinnamate dehydrogenase, EC 1.3.1.87
   cis-3-(3-carboxyethenyl)-3,5-cyclohexadiene-1,2-diol + NAD+ -> 2,3-dihydroxicinnamic acid + H+ + NADH  (cytosol)
   Genes: ECMP0210173_RS15155

11. 3-deoxy-D-arabino-heptulosonate 7-phosphate synthetase, EC 4.1.2.15
   D-Erythrose 4-phosphate + H2O + Phosphoenolpyruvate -> 2-Dehydro-3-deoxy-D-arabino-heptonate 7-phosphate + phosphate  (cytosol)
   Genes: (ECMP0210173_RS04695 or ECMP0210173_RS15745 or ECMP0210173_RS10260) and unknown genes

12. 3-dehydroquinate synthase, EC 4.2.3.4
   2-Dehydro-3-deoxy-D-arabino-heptonate 7-phosphate -> 3-Dehydroquinate + phosphate  (cytosol)
   Genes: ECMP0210173_RS20205 or WP_000439850.1

13. 3-dehydroquinate dehydratase, irreversible, EC 4.2.1.10
   3-Dehydroquinate -> 3-Dehydroshikimate + H2O  (cytosol)
   Genes: ECMP0210173_RS10195

14. shikimate dehydrogenase, EC 1.1.1.25
   3-Dehydroshikimate + H+ + NADPH <-> NADP+ + Shikimate  (cytosol)
   Genes: ECMP0210173_RS19655 or ECMP0210173_RS10190 or WP_001411435.1 or WP_000383477.1

15. shikimate:NAD+ 3-oxidoreductase
   NAD+ + Shikimate <-> 3-Dehydroshikimate + H+ + NADH  (cytosol)
   Genes: WP_000383477.1

16. shikimate kinase, EC 2.7.1.71
   ATP + Shikimate -> ADP + H+ + Shikimate 5-phosphate  (cytosol)
   Genes: 1116059.3.4011_1.peg or 1116059.3.577_3.peg

17. 3-phosphoshikimate 1-carboxyvinyltransferase, EC 2.5.1.19
   Phosphoenolpyruvate + Shikimate 5-phosphate <-> 5-O-(1-Carboxyvinyl)-3-phosphoshikimate + phosphate  (cytosol)
   Genes: 1116059.3.1124_6.peg

18. chorismate synthase, EC 4.2.3.5
   5-O-(1-Carboxyvinyl)-3-phosphoshikimate -> chorismate + phosphate  (cytosol)
   Genes: 1116059.3.2758_9.peg

19. chorismate mutase, EC 5.4.99.5
   chorismate -> Prephenate  (cytosol)
   Genes: 1116059.3.3099_10_13.peg or 1116059.3.3100_10_23.peg or 1116059.3.651_10.peg

20. L-arogenate aminotransferase
   L-Arogenate + 2-Oxoglutarate <-> L-glutamate + Prephenate  (cytosol)
   Genes: ECMP0210173_RS18615 or WP_001301395.1

21. 3,4-Dihydroxy-L-phenylalanine:2-oxoglutarate aminotransferase
   2 L-dopa + 2 2-Oxoglutarate <-> 2 3-(4-hydroxyphenyl)pyruvate + 2 L-glutamate + O2  (cytosol)
   Genes: WP_001382114.1

22. Phenylalanine Transaminase, EC 2.6.1.1, 2.6.1.42, 2.6.1.5, 2.6.1.57, 2.6.1.58, 2.6.1.9
   2-Oxoglutarate + L-phenylalanine <-> L-glutamate + keto-phenylpyruvate  (cytosol)
   Genes: 1116059.3.1144_21.peg or 1116059.3.170_21.peg or 1116059.3.171_21.peg or 1116059.3.2437_20.peg or 1116059.3.4772_16.peg

23. Phenylpyruvate:Oxygen Oxidoreductase (Hydroxylating, Decarboxylating), EC 1.13.11.27
   O2 + keto-phenylpyruvate -> 2-Hydroxyphenylacetate + CO2  (cytosol)
   Genes: ECMP0210173_RS24750 or ECMP0210173_RS24750

24. L-arogenate:2-oxoglutarate aminotransferase, EC 2.6.1.57
   L-Arogenate + Oxaloacetate <-> L-aspartate + Prephenate  (cytosol)
   Genes: 1116059.3.1144_21.peg or 1116059.3.170_21.peg or 1116059.3.171_21.peg or 1116059.3.2437_20.peg or 1116059.3.4772_16.peg

25. prephenate dehydratase, EC 4.2.1.51
   H+ + Prephenate -> CO2 + H2O + keto-phenylpyruvate  (cytosol)
   Genes: 1116059.3.3099_10_13.peg

26. L-quinate:NADP+ 3-oxidoreductase
   NADP+ + Quinate <-> 3-Dehydroquinate + H+ + NADPH  (cytosol)
   Genes: WP_000383477.1

27. Quinate:NAD+ 5-oxidoreductase
   NAD+ + Quinate <-> 3-Dehydroquinate + H+ + NADH  (cytosol)
   Genes: WP_000383477.1

28. Melilotate 3-monooxygenase, EC 1.14.13.4
   H+ + Melilotate + NADH + O2 -> 3-(2,3-Dihydroxyphenyl)propanoate + H2O + NAD+  (cytosol)
   Genes: ECMP0210173_RS02790

29. L-Phenylalanine Carboxy-Lyase, EC 4.1.1.28, 4.1.1.53
   H+ + L-phenylalanine -> CO2 + 2-phenylethanamine  (cytosol)
   Genes: ECMP0210173_RS23485 or WP_001385005.1

30. Phenylpropanoate Dioxygenase, EC 1.14.12.19
   H+ + NADH + O2 + Phenylpropanoate -> cis-3-(3-carboxyethyl)-3,5-cyclohexadiene-1,2-diol + NAD+  (cytosol)
   Genes: ECMP0210173_RS15140 or ECMP0210173_RS15145 or (ECMP0210173_RS15160 and ECMP0210173_RS15150)

31. 2,3-dihydroxyphenylpropionate dehydrogenase, EC 1.3.1.87
   cis-3-(3-carboxyethyl)-3,5-cyclohexadiene-1,2-diol + NAD+ -> 3-(2,3-Dihydroxyphenyl)propanoate + H+ + NADH  (cytosol)
   Genes: ECMP0210173_RS15155

32. Phenylacetaldehyde:NAD+ Oxidoreductase Phenylalanine Metabolism Styrene Degradation, EC 1.2.1.5
   H2O + NAD+ + phenylacetaldehyde -> 2 H+ + NADH + phenylacetate  (cytosol)
   Genes: ECMP0210173_RS08425

33. Phenylacetate Coenzyme A Ligase, EC 6.2.1.30
   ATP + CoA + phenylacetate -> AMP + phenylacetyl-CoA(4-) + Diphosphate  (cytosol)
   Genes: ECMP0210173_RS08490

34. predicted multicomponent oxygenase/reductase subunit for phenylacetic acid degradation, EC 1.14.13.149
   H2O + O2 + phenylacetyl-CoA(4-) -> cis-dihydrodiol derivative of phenylacetyl-CoA  (cytosol)

35. Beta-ketoadipyl-CoA thiolase, EC 2.3.1.16
   CoA + cis-dihydrodiol derivative of phenylacetyl-CoA + H2O -> Acetyl-CoA + 3-hydroxyadipyl-CoA  (cytosol)

Genes: ECMP0210173_RS02790, 1116059.3.3099_10_13.peg, 1116059.3.3100_10_23.peg, 1116059.3.651_10.peg, 1116059.3.2758_9.peg, ECMP0210173_RS15140, ECMP0210173_RS15145, ECMP0210173_RS04695, ECMP0210173_RS15745, ECMP0210173_RS10260, ECMP0210173_RS15155, ECMP0210173_RS02795, WP_001382114.1, ECMP0210173_RS20205, WP_000439850.1, ECMP0210173_RS10195, ECMP0210173_RS02800, ECMP0210173_RS02815, WP_001480223.1, ECMP0210173_RS18615, WP_001301395.1, 1116059.3.1144_21.peg, 1116059.3.170_21.peg, 1116059.3.171_21.peg, 1116059.3.2437_20.peg, 1116059.3.4772_16.peg, ECMP0210173_RS02805, WP_000160708.1, ECMP0210173_RS08490, ECMP0210173_RS23485, WP_001385005.1, ECMP0210173_RS24750, ECMP0210173_RS15160, ECMP0210173_RS15150, 1116059.3.1124_6.peg, WP_000383477.1, ECMP0210173_RS19655, ECMP0210173_RS10190, WP_001411435.1, 1116059.3.4011_1.peg, 1116059.3.577_3.peg, ECMP0210173_RS08425

Subsystem: Phenylalanine metabolism